Selenocompound metabolism in Neisseria meningitidis serogroup B (strain alpha710)
Subsystem of Path2Models BMID000000142328, a genome-scale metabolic model of Neisseria meningitidis serogroup B (strain alpha710). It holds 6 reactions and 6 genes.
The model assigns no subsystems; reactions are grouped by the KEGG pathway of their KEGG reaction, so a group may be only a fragment of its pathway. Arrows are two-way because the pipeline did not curate directions.

reaction | equation | compartment | EC | gene rule | PMID
MNXR15372_i: Hydrogen selenide:NADP+ oxidoreductase | 2 H(+) + 3 H2O + 3 NADP(+) + hydrogen selenide <-> 5 H(+) + selenous acid + 3 NADPH | intracellular | 1.8.1.2, 1.8.1.9 | NMBB_1463 | -
MNXR55908_i: ATP:selenate adenylyltransferase | 2 H(+) + selenic acid + ATP <-> 2 H(+) + diphosphate(3-) + adenosine 5'-phosphoselenate | intracellular | 2.7.7.4 | NMBB_1279 or NMBB_1280 | -
MNXR59708_i: Selenomethionine:tRNAMet ligase (AMP-forming) | diphosphate(3-) + AMP + Sem-tRNA(Met) <-> L-selenomethionine + ATP + tRNA(Met) | intracellular | 6.1.1.10 | NMBB_0033 | -
MNXR61122_i: 5-methyltetrahydropteroyltri-L-glutamate:L-selenohomocysteine Se-methyltransferase | 5 H(+) + L-selenomethionine + tetrahydropteroyltri-L-glutamate(4-) <-> 5 H(+) + selenohomocysteine + 5-methyltetrahydropteroyltri-L-glutamate(4-) | intracellular | 2.1.1.13, 2.1.1.14 | NMBB_1686 | -
MNXR15847_i: Selenocystathionine L-homocysteine-lyase (deaminating) | 2 H(+) + NH4(+) + pyruvate + selenohomocysteine <-> 2 H(+) + L-selenocystathionine + H2O | intracellular | 4.4.1.8 | NMBB_0907 | -
MNXR61128_i: methaneselenol:NADP+ oxidoreductase | 2 H2O + 2 NADP(+) + methylselenol <-> 2 H(+) + Methylselenic acid + 2 NADPH | intracellular | 1.8.1.9 | NMBB_1463 | -